Retinol metabolism in Mycoplasma fermentans (strain ATCC 19989 / NBRC 14854 / NCTC 10117 / PG18)
Subsystem of Path2Models BMID000000142375, a genome-scale metabolic model of Mycoplasma fermentans (strain ATCC 19989 / NBRC 14854 / NCTC 10117 / PG18). It holds 2 reactions and 1 gene.
The model assigns no subsystems; reactions are grouped by the KEGG pathway of their KEGG reaction, so a group may be only a fragment of its pathway. Arrows are two-way because the pipeline did not curate directions.

1. retinol:NAD+ oxidoreductase (MNXR4592_i), EC 1.1.1.1, 1.1.1.105
   H(+) + NADH(2-) + retinal <-> all-trans-retinol + NAD(+)  (intracellular)
   Genes: MBIO_0880

2. retinol: NADP+ oxidoreductase (MNXR4593_i), EC 1.1.1.-, 1.1.1.105, 1.1.1.300
   H(+) + retinal + NADPH <-> all-trans-retinol + NADP(+)  (intracellular)
   Genes: MBIO_0880